D-Alanine metabolism in Ligilactobacillus salivarius
Subsystem of Lactobacillus salivarius strain L21 (Tjmoutinho/Lactobacillus), a genome-scale metabolic model of Ligilactobacillus salivarius. It holds 3 reactions and 3 genes.
The model file names no subsystems; reactions are grouped by the subsystem or pathway that their identifiers have in BiGG, VMH, KEGG or MetaCyc, so a group may be only a fragment of its pathway.

reaction | equation | compartment | EC | gene rule | PMID
rxn00283_c: alanine racemase | L-Alanine <=> D-Alanine | cytosol | 5.1.1.1 | 1624__SBML_DOT3SBML_DOT__peg_._1930 or 1624__SBML_DOT3SBML_DOT__peg_._29 | -
rxn00849_c: D-Alanine:2-oxoglutarate aminotransferase | 2-Oxoglutarate + D-Alanine <=> Pyruvate + D-Glutamate | cytosol | 2.6.1.21 | 1624__SBML_DOT3SBML_DOT__peg_._1359 | -
rxn00851_c: D-AlanineD-Alanine ligase (ADP-forming) | ATP + 2 D-Alanine => ADP + Phosphate + H+ + Ala-Ala | cytosol | 6.3.2.4 | - | -

Genes: 1624__SBML_DOT3SBML_DOT__peg_._1359, 1624__SBML_DOT3SBML_DOT__peg_._1930, 1624__SBML_DOT3SBML_DOT__peg_._29